Amino sugar and nucleotide sugar metabolism in Saccharomyces cerevisiae S288C
Subsystem of Model Exported from COBRA Toolbox (hongzhonglu/yeast_GEM_multi_omics_analysis), a genome-scale metabolic model of Saccharomyces cerevisiae S288C. It holds 7 reactions and 7 genes.

reaction | equation | compartment | EC | gene rule | PMID
phosphoglucosamine mutase | alpha-D-glucosamine 1-phosphate <=> alpha-D-glucosamine 6-phosphate | cytoplasm | - | PCM1 [YEL058W] | -
glucosamine-6-phosphate deaminase | alpha-D-glucosamine 6-phosphate + H2O => ammonium + D-fructose 6-phosphate | cytoplasm | - | - | -
N-acetylglucosamine-6-phosphate synthase | acetyl-CoA + alpha-D-glucosamine 6-phosphate => CoA + H+ + N-acetyl-D-glucosamine 6-phosphate | cytoplasm | - | GNA1 [YFL017C] | -
phosphoacetylglucosamine mutase | N-acetyl-D-glucosamine 6-phosphate <=> N-acetyl-alpha-D-glucosamine 1-phosphate | cytoplasm | - | PCM1 [YEL058W] | -
NADH:ferricytochrome-b5 oxidoreductase | NADH + 2 Ferricytochrome b5 <=> H+ + NAD + 2 Ferrocytochrome b5 | cytoplasm | - | CBR1 [YIL043C] or PGA3 [YML125C] | -
NADH-cytochrome b5 reductase 1 (EC 1.6.2.2) (Microsomal cytochrome b reductase) (P35) | NADH + 2 Ferricytochrome b5 <=> H+ + NAD + 2 Ferrocytochrome b5 | cytoplasm | - | CBR1 [YIL043C] or MCR1 [YKL150W] or PGA3 [YML125C] | -
[1,4-(N-Acetyl-beta-D-glucosaminyl)]n glycanohydrolase | chitin + H2O <=> N-Acetyl-D-glucosamine | cytoplasm | - | CTS2 [YDR371W] or CTS1 [YLR286C] | -

Genes: GNA1, PCM1, CBR1, PGA3, MCR1, CTS2, CTS1